HS (PaulineGHG/aucomana): chorismate biosynthesis from 3-dehydroquinate
Organism: an organism or community that the file does not name
5 reactions and 7 genes.

1. 3-dehydroquinate dehydratase, type I
   3-dehydroquinate <=> 3-dehydroshikimate + H2O  (cytosol)
   Genes: CP000802_1_1768

2. putative shikimate 5-dehydrogenase
   H+ + 3-dehydroshikimate + NADPH => shikimate + NADP+  (cytosol)
   Genes: (CP000802_1_3477) or (CP000802_1_1767)

3. shikimate kinase
   shikimate + ATP => H+ + shikimate 3-phosphate + ADP  (cytosol)
   Genes: (CP000802_1_0455) or (CP000802_1_3588)

4. 3-phosphoshikimate 1-carboxyvinyltransferase
   shikimate 3-phosphate + phosphoenolpyruvate <=> phosphate + 5-enolpyruvoyl-shikimate 3-phosphate  (cytosol)
   Genes: CP000802_1_1011

5. chorismate synthase
   5-enolpyruvoyl-shikimate 3-phosphate => chorismate + phosphate  (cytosol)
   Genes: CP000802_1_2470